Biosynthesis of unsaturated fatty acids in Campylobacter jejuni subsp. jejuni (strain S3)
Subsystem of Path2Models BMID000000142668, a genome-scale metabolic model of Campylobacter jejuni subsp. jejuni (strain S3). It holds 6 reactions and 6 genes.
The model assigns no subsystems; reactions are grouped by the KEGG pathway of their KEGG reaction, so a group may be only a fragment of its pathway. Arrows are two-way because the pipeline did not curate directions.

reaction | equation | compartment | EC | gene rule | PMID
R07765 | H(+) + NADH(2-) + (2E)-Octadecenoyl-[acp] <=> Octadecanoyl-[acyl-carrier protein] + NAD(+) | intracellular | 1.3.1.93 | CJS3_1495 | -
R07764 | H2O + (2E)-Octadecenoyl-[acp] <=> 3-Hydroxyoctadecanoyl-[acp] | intracellular | 4.2.1.134 | CJS3_0263 | -
R07763 | H(+) + 3-Oxostearoyl-[acp] + NADPH <=> 3-Hydroxyoctadecanoyl-[acp] + NADP(+) | intracellular | 1.1.1.100 | CJS3_0424 or CJS3_0477 | -
R07759 | H(+) + 3-oxooctadecanoyl-CoA(4-) + NADPH <=> 3-hydroxyoctadecanoyl-CoA(4-) + NADP(+) | intracellular | 1.1.1.-, 1.1.1.211, 1.1.1.330 | CJS3_0424 or CJS3_0477 | -
R07762 | CO(2) + 3-Oxostearoyl-[acp] + holo-[acyl-carrier protein] <=> carboxyacetyl-[acyl-carrier protein] + palmitoyl-[acyl-carrier protein] | intracellular | 2.3.1.179, 2.3.1.199, 2.3.1.41 | CJS3_0432 | -
Palmitoyl-CoA hydrolase | H2O + palmitoyl-CoA <=> H(+) + palmitate + CoA | intracellular | 3.1.2.2, 3.1.2.22 | CJS3_0956 | -